One subsystem of Latilactobacillus_sakei_ELA214064__testmultiplegenomes_RAST_fbamodel_SEED_model (TheMEMOLab/SalmonMicrobialGenomeAtlas_SMGA), a genome-scale metabolic model of Latilactobacillus sakei: 7 reactions and 8 genes.
The model file names no subsystems; reactions are grouped by the subsystem or pathway that their identifiers have in BiGG, VMH, KEGG or MetaCyc, so a group may be only a fragment of its pathway.

1. oxaloacetate carboxy lyase pyruvate forming, EC 1.1.1.38, 1.1.1.40, 4.1.1.112
   Oxaloacetate + H+ → CO2 + Pyruvate  (cytosol_0)
   Genes: Latilactobacillus_sakei_ELA214064__testmultiplegenomes.RAST.CDS.1797

2. Lactate NAD plus oxidoreductase, EC 1.1.1.28
   NAD + D-Lactate ⇌ NADH + Pyruvate + H+  (cytosol_0)
   Genes: Latilactobacillus_sakei_ELA214064__testmultiplegenomes.RAST.CDS.378

3. ATP pyruvate phosphate phosphotransferase, EC 2.7.9.1
   ATP + Phosphate + Pyruvate → PPi + AMP + Phosphoenolpyruvate + 2 H+  (cytosol_0)
   Genes: Latilactobacillus_sakei_ELA214064__testmultiplegenomes.RAST.CDS.470

4. Acetyl-CoA:formate C-acetyltransferase, EC 2.3.1.54
   CoA + Pyruvate → Acetyl-CoA + Formate  (cytosol_0)
   Genes: Latilactobacillus_sakei_ELA214064__testmultiplegenomes.RAST.CDS.644

5. Pyruvate:oxygen 2-oxidoreductase (phosphorylating), EC 1.2.3.3
   O2 + Phosphate + Pyruvate + H+ → CO2 + H2O2 + Acetylphosphate  (cytosol_0)
   Genes: Latilactobacillus_sakei_ELA214064__testmultiplegenomes.RAST.CDS.426 or Latilactobacillus_sakei_ELA214064__testmultiplegenomes.RAST.CDS.1431

6. Acetyl phosphate phosphohydrolase, EC 3.6.1.7
   H2O + Acetylphosphate → Phosphate + Acetate + H+  (cytosol_0)
   Genes: Latilactobacillus_sakei_ELA214064__testmultiplegenomes.RAST.CDS.239

7. S malate NAD plus oxidoreductase decarboxylating, EC 1.1.1.38, 1.1.1.39
   NAD + L-Malate → NADH + CO2 + Pyruvate  (cytosol_0)
   Genes: Latilactobacillus_sakei_ELA214064__testmultiplegenomes.RAST.CDS.1996

Genes: Latilactobacillus_sakei_ELA214064__testmultiplegenomes.RAST.CDS.1797, Latilactobacillus_sakei_ELA214064__testmultiplegenomes.RAST.CDS.378, Latilactobacillus_sakei_ELA214064__testmultiplegenomes.RAST.CDS.470, Latilactobacillus_sakei_ELA214064__testmultiplegenomes.RAST.CDS.1996, Latilactobacillus_sakei_ELA214064__testmultiplegenomes.RAST.CDS.644, Latilactobacillus_sakei_ELA214064__testmultiplegenomes.RAST.CDS.426, Latilactobacillus_sakei_ELA214064__testmultiplegenomes.RAST.CDS.1431, Latilactobacillus_sakei_ELA214064__testmultiplegenomes.RAST.CDS.239

Subsystem: Pyruvate metabolism